Oxidative Phosphorylation in Sphaerochaeta pleomorpha str. Grapes
Subsystem of KBase model GCF_000236685.1, a genome-scale metabolic model of Sphaerochaeta pleomorpha str. Grapes. It holds 4 reactions and 5 genes.
The model file names no subsystems; reactions are grouped by the subsystem or pathway that their identifiers have in BiGG, VMH, KEGG or MetaCyc, so a group may be only a fragment of its pathway.

1. succinate dehyrdogenase
   FADH2 + Ubiquinone-8 -> FAD + H+ + Ubiquinol-8  (cytosol)
   Genes: SPIGRAPES_RS15885

2. quinone reductase, EC 1.6.5.2, 1.6.5.3
   NADH + H+ + 2-Demethylmenaquinone 8 -> NAD + 2-Demethylmenaquinol 8  (cytosol)
   Genes: SPIGRAPES_RS04065 and SPIGRAPES_RS06425 and SPIGRAPES_RS08470

3. NADH dehydrogenase (menaquinone-8 & 0 protons), EC 1.6.5.3
   NADH + H+ + Menaquinone 8 -> NAD + Menaquinol 8  (cytosol)
   Genes: SPIGRAPES_RS04065 and SPIGRAPES_RS06425 and SPIGRAPES_RS08470

4. Nitrate reductase (Menaquinol-8)
   2 H+ [cytosol] + Nitrate [cytosol] + Menaquinol 8 [cytosol] <-> H2O [cytosol] + 2 H+ [extracellular space] + Nitrite [cytosol] + Menaquinone 8 [cytosol]
   Genes: SPIGRAPES_RS06885

Genes: SPIGRAPES_RS15885, SPIGRAPES_RS04065, SPIGRAPES_RS06425, SPIGRAPES_RS08470, SPIGRAPES_RS06885